One subsystem of blankName (saracardoso/Metabolic_Models), a genome-scale metabolic model of Homo sapiens: 12 reactions and 9 genes.

reaction | equation | compartment | EC | gene rule | PMID
MAR07128 | ATP + H+ + selenate => adenylylselenate + PPi | cytosol | 2.7.7.4 | PAPSS1 or PAPSS2 | -
MAR07129 | adenylylselenate + ATP => 3-phosphoadenylylselenate + ADP + H+ | cytosol | 2.7.1.25 | PAPSS1 or PAPSS2 | -
MAR07130 | 3-phosphoadenylylselenate + NADPH => H+ + NADP+ + PAP + selenite | cytosol | - | - | -
MAR07131 | 4 H+ + 3 NADPH + selenite <=> 3 H2O + 3 NADP+ + selenide | cytosol | 1.8.1.9 | TXNRD2 or TXNRD3 or TXNRD1 | -
MAR07133 | alanine + H+ + pyridoxal-phosphate + selenide <=> pyridoxine-phosphate + selenocysteine | cytosol | 4.4.1.16 | SCLY | -
MAR07140 | H+ + SAH + se-methyl-L-selenocysteine <=> SAM + selenocysteine | cytosol | 2.1.1.9 | - | -
MAR07137 | H2O + selenomethionine <=> 2-oxobutyrate + H+ + methaneselenol + NH3 | cytosol | 4.4.1.1 | CTH | -
MAR07141 | H2O + se-methyl-L-selenocysteine => H+ + methaneselenol + NH3 + pyruvate | cytosol | 4.4.1.16 | SCLY | -
MAR07647 | D-alanine + H2O + O2 => H+ + H2O2 + NH3 + pyruvate | peroxisome | 1.4.3.3 | DAO | - Closed in the default model.
MAR08689 | D-arginine + H2O + O2 => 5-guanidino-2-oxopentanoate + H+ + H2O2 + NH3 | peroxisome | 1.4.3.3 | DAO | -
MAR08690 | D-ornithine + H2O + O2 => 5-amino-2-oxopentanoic acid + H+ + H2O2 + NH3 | peroxisome | 1.4.3.3 | DAO | -
MAR13083 | H+ + hypotaurine + NADH + O2 => H2O + NAD+ + taurine | cytosol | - | FMO1 | 32156684

Subsystem: Metabolism of other amino acids